One subsystem of 1496.5998.PATRIC.KEGGprot.bhi (csbl/cdifficile_diet_interactions), a genome-scale metabolic model of an organism or community that the file does not name: 13 reactions and 14 genes.
The model file names no subsystems; reactions are grouped by the subsystem or pathway that their identifiers have in BiGG, VMH, KEGG or MetaCyc, so a group may be only a fragment of its pathway.
Identifiers like ahg:AHOG_18560 are KEGG genes, often of other species, which seem to stand in for this genome's matching genes.

reaction | equation | compartment | EC | gene rule | PMID
CoA:apo-[acyl-carrier-protein] pantetheinephosphotransferase | apo-ACP + CoA ⇌ Adenosine 3-5-bisphosphate + ACP | cytosol | 2.7.8.-, 2.7.8.7 | ahg:AHOG_18560 or cdf:CD630_34660 | -
Acetolactate Synthase | 2 Pyruvate + H+ → CO2 + ALCTT | cytosol | 2.2.1.6 | cdf:CD630_15660 | -
2,3-Dihydroxy-3-Methylbutanoate:Nadp+ Oxidoreductase (Isomerizing) | ALCTT + NADPH + H+ ⇌ NADP + 2,3-Dihydroxy-isovalerate | cytosol | 1.1.1.86 | cdc:CD196_1436 | -
2,3-Dihydroxy-3-methylbutanoate hydro-lyase | 2,3-Dihydroxy-isovalerate → H2O + 3-Methyl-2-oxobutanoate | cytosol | 4.2.1.9 | cdc:CD196_1884 | -
3-CH3-2-OXOBUTANOATE-OH-CH3-XFER-RXN | 3-Methyl-2-oxobutanoate + 5-10-Methylenetetrahydrofolate + H2O ⇌ 2-Dehydropantoate + Tetrahydrofolate | cytosol | 2.1.2.11 | cdc:CD196_1385 or cdf:CD630_15130 | -
(R)-Pantoate:NADP+ 2-oxidoreductase | NADP + Pantoate ⇌ NADPH + H+ + 2-Dehydropantoate | cytosol | 1.1.1.169 | cdf:CD630_01880 | -
ATP:pantothenate 4'-phosphotransferase | Pantetheine + ATP ⇌ Phosphopantetheine + ADP + H+ | cytosol | 2.7.1.33, 2.7.1.34 | cdc:CD196_3346 | -
Pantetheine-Phosphate Adenylyltransferase | Phosphopantetheine + ATP → Dephospho-CoA + PPi | cytosol | 2.7.7.3 | cdf:CD630_25580 | -
Dephospho-Coa Kinase | ATP + Dephospho-CoA → ADP + CoA + H+ | cytosol | 2.7.1.24 | cdf:CD630_11290 or svi:Svir_25920 | -
ATP:pantothenate 4'-phosphotransferase | ATP + PAN ⇌ ADP + H+ + 4-phosphopantothenate | cytosol | 2.7.1.33 | cdc:CD196_3346 | -
(R)-4'-Phosphopantothenate:L-Cysteine Ligase | 4-phosphopantothenate + CTP + L-Cysteine → PPi + CMP + 2 H+ + (R)-4'-Phosphopantothenoyl-L-cysteine | cytosol | 6.3.2.5 | gac:GACE_1883 or cdf:CD630_25870 | -
N-[(R)-4'-Phosphopantothenoyl]-L-cysteine carboxy-lyase | (R)-4'-Phosphopantothenoyl-L-cysteine + H+ → CO2 + Phosphopantetheine | cytosol | 4.1.1.36 | gac:GACE_1883 or cdf:CD630_25870 | -
ATP:pantothenate 4'-phosphotransferase | N-Pantothenoylcysteine + ATP ⇌ ADP + H+ + (R)-4'-Phosphopantothenoyl-L-cysteine | cytosol | 2.7.1.33 | cdc:CD196_3346 | -

Genes: cdc:CD196_1385, cdf:CD630_15130, cdf:CD630_25580, cdc:CD196_1884, gac:GACE_1883, cdf:CD630_25870, ahg:AHOG_18560, cdf:CD630_34660, cdc:CD196_1436, cdf:CD630_11290, svi:Svir_25920, cdf:CD630_15660, cdf:CD630_01880, cdc:CD196_3346

Subsystem: Pantothenate and CoA biosynthesis